C_acetobutylicum (DriesClose/Validation-PaRMMoSaHN): 2-amino-3-carboxymuconate semialdehyde degradation to 2-hydroxypentadienoate
Organism: an organism or community that the file does not name
3 reactions and 3 genes.

1. 2-Aminomuconate semialdehyde:NAD+ 6-oxidoreductase (rxn02744_c0), EC 1.2.1.32
   H2O + NAD + 2-Aminomuconate semialdehyde <-> 3 H+ + NADH + o-Aminomuconate  (cytosol)
   Genes: BCPNCO_18690

2. 2-aminomuconate aminohydrolase (rxn02743_c0), EC 3.5.99.5
   H2O + H+ + o-Aminomuconate -> NH3 + 4-Oxalocrotonate  (cytosol)
   Genes: BCPNCO_13700 or BCPNCO_15220

3. 2-hydroxy-5-methyl-cis,cis-muconic semialdehyde:NAD+ 6-oxidoreductase (rxn03654_c0), EC 1.2.1.32
   H2O + NAD + 2-Hydroxy-5-methyl-cis,cis-muconic semialdehyde <-> 2 H+ + NADH + 2-Hydroxy-5-methyl-cis,cis-muconate  (cytosol)
   Genes: BCPNCO_18690

Genes: BCPNCO_13700, BCPNCO_15220, BCPNCO_18690